# Cardiolipin Biosynthesis CL(22:5(4Z,7Z,10Z,13Z,16Z)/18:2(9Z,12Z)/20:3(11Z,14Z,17Z)/22:5(4Z,7Z,10Z,13Z,16Z)) (SMP0705239)

Organism: Rattus norvegicus
Category: Metabolite Pathway / Metabolic

## Description
Cardiolipin (CL) is an important component of the inner mitochondrial membrane where it constitutes about 20% of the total lipid composition. It is essential for the optimal function of numerous enzymes that are involved in mitochondrial energy metabolism (Wikipedia). Cardiolipin biosynthesis occurs mainly in the mitochondria, but there also exists an alternative synthesis route for CDP-diacylglycerol that takes place in the endoplasmic reticulum. This second route may supplement this pathway. All membrane-localized enzymes are coloured dark green in the image. First, dihydroxyacetone phosphate (or glycerone phosphate) from glycolysis is used by the cytosolic enzyme glycerol-3-phosphate dehydrogenase [NAD(+)] to synthesize sn-glycerol 3-phosphate. Second, the mitochondrial outer membrane enzyme glycerol-3-phosphate acyltransferase esterifies an acyl-group to the sn-1 position of sn-glycerol 3-phosphate to form 1-acyl-sn-glycerol 3-phosphate (lysophosphatidic acid or LPA). Third, the enzyme 1-acyl-sn-glycerol-3-phosphate acyltransferase converts LPA into phosphatidic acid (PA or 1,2-diacyl-sn-glycerol 3-phosphate) by esterifying an acyl-group to the sn-2 position of the glycerol backbone. PA is then transferred to the inner mitochondrial membrane to continue cardiolipin synthesis. Fourth, magnesium-dependent phosphatidate cytidylyltransferase catalyzes the conversion of PA into CDP-diacylglycerol. Fifth, CDP-diacylglycerol--glycerol-3-phosphate 3-phosphatidyltransferase synthesizes phosphatidylglycerophosphate (PGP). Sixth, phosphatidylglycerophosphatase and protein-tyrosine phosphatase dephosphorylates PGP to form phosphatidylglycerol (PG). Last, cardiolipin synthase catalyzes the synthesis of cardiolipin by transferring a phosphatidyl group from a second CDP-diacylglycerol to PG. It requires a divalent metal cation cofactor.

## References
PMID 15057822, PMID 22673903, PMID 15489334, PMID 15632090